universal_model (complicatedZ/CGP): Glycolysis/gluconeogenesis
Organism: an organism or community that the file does not name
63 reactions and 66 genes.

reaction | equation | compartment | EC | gene rule | PMID
alcohol dehydrogenase (ethanol) | Ethanol + Nicotinamide adenine dinucleotide ⇌ Acetaldehyde + proton + Nicotinamide adenine dinucleotide - reduced | cytosol | 1.1.1.1, 1.1.1.71 | g.2555.peg.1706 or g.2555.peg.1706 | -
Aldehyde Dehydrogenase (Acetaldehyde, NAD) | Acetaldehyde + Water + Nicotinamide adenine dinucleotide → Acetate + 2 proton + Nicotinamide adenine dinucleotide - reduced | cytosol | 1.2.1.3, 1.2.1.5 | DJ41_RS14780 or DJ41_RS07685 or DJ41_RS05420 or DJ41_RS22480 or DJ41_RS20635 or DJ41_RS16825 | -
Acetyl Coenzyme A Synthetase | Acetate + ATP + Coenzyme A → Acetyl-CoA + AMP + Diphosphate | cytosol | 6.2.1.1 | DJ41_RS10300 | -
pyruvate dehydrogenase (dihydrolipoamide) reversible | Coenzyme A + S-Acetyldihydrolipoamide ⇌ Acetyl-CoA + dihydrolipoamide | cytosol | 2.3.1.12 | DJ41_RS10385 or DJ41_RS18945 | -
pyruvate dehydrogenase (dihydrolipoamide dehydrogenase) | Nicotinamide adenine dinucleotide + dihydrolipoamide → proton + Nicotinamide adenine dinucleotide - reduced + lipoamide | cytosol | 1.8.1.4 | DJ41_RS13175 or DJ41_RS13675 or DJ41_RS18940 | -
pyruvate dehydrogenase (lipoamide) | proton + Pyruvate + lipoamide → Carbon dioxide + S-Acetyldihydrolipoamide | cytosol | 1.2.4.1 | - | -
Acetate:CoA ligase (ADP-forming) | Acetate + ATP + Coenzyme A → Acetyl-CoA + ADP + hydrogenphosphate | cytosol | 6.2.1.13 | T370_RS0121585 or T370_RS0114285 | -
Thiamin diphosphate carboxylase | Acetaldehyde + Thiamine diphosphate ⇌ Hydroxy ethyl Thiamin diphosphate | cytosol | - | DJ41_RS14790 | -
Aldehyde Dehydrogenase (Acetaldehyde, NADP) | Acetaldehyde + Water + Nicotinamide adenine dinucleotide phosphate → Acetate + 2 proton + Nicotinamide adenine dinucleotide phosphate - reduced | cytosol | 1.2.1.-, 1.2.1.4, 1.2.1.5 | BQ2674_RS05660 | -
alcohol dehydrogenase (ethanol, NADP) | Ethanol + Nicotinamide adenine dinucleotide phosphate ⇌ Acetaldehyde + proton + Nicotinamide adenine dinucleotide phosphate - reduced | cytosol | 1.1.1.2, 1.1.1.71 | - | -
Enolase | D-Glycerate 2-phosphate ⇌ Water + Phosphoenolpyruvate | cytosol | 4.2.1.11 | 591001.3.963_3.peg | -
Pyruvate Kinase | ADP + proton + Phosphoenolpyruvate → ATP + Pyruvate | cytosol | 2.7.1.40 | 591001.3.591_36.peg | -
L-Lactate Dehydrogenase | L-lactate + Nicotinamide adenine dinucleotide ⇌ proton + Nicotinamide adenine dinucleotide - reduced + Pyruvate | cytosol | 1.1.1.27 | (g.2555.peg.1787 or g.2555.peg.322 or g.2555.peg.139) or (g.2555.peg.139 or g.2555.peg.1787 or g.2555.peg.322) | -
phosphoenolpyruvate synthase | ATP + Water + Pyruvate → AMP + 2 proton + Phosphoenolpyruvate + hydrogenphosphate | cytosol | 2.7.9.2 | g.2555.peg.691 | -
GTP:Pyruvate O2-Phosphotransferase | GDP + proton + Phosphoenolpyruvate → GTP + Pyruvate | cytosol | 2.7.1.40 | BN2154_RS12450 | -
Pyruvate,phosphate dikinase. | ATP + hydrogenphosphate + Pyruvate → AMP + proton + Phosphoenolpyruvate + Diphosphate | cytosol | 2.7.9.1 | g.210980.CDS.1956 | -
CTP:Pyruvate O2-Phosphotransferase | CDP + proton + Phosphoenolpyruvate → CTP + Pyruvate | cytosol | 2.7.1.40 | BN2154_RS12450 | -
UTP:Pyruvate O2-Phosphotransferase | proton + Phosphoenolpyruvate + UDP → Pyruvate + UTP | cytosol | 2.7.1.40 | BN2154_RS12450 | -
DATP:Pyruvate O2-Phosphotransferase | dADP + proton + Phosphoenolpyruvate → dATP + Pyruvate | cytosol | 2.7.1.40 | BN2154_RS12450 | -
DATP:Pyruvate O2-Phosphotransferase | dGDP + proton + Phosphoenolpyruvate → dGTP + Pyruvate | cytosol | 2.7.1.40 | BN2154_RS12450 | -
phosphoenolpyruvate carboxykinase (GTP) | GTP + Oxaloacetate ⇌ Carbon dioxide + GDP + Phosphoenolpyruvate | cytosol | 4.1.1.32 | - | -
fructose-1-phosphate kinase | ATP + D-Fructose 1-phosphate → ADP + D-Fructose 1,6-bisphosphate + proton | cytosol | 2.7.1.56 | 591001.3.peg.1053 | -
Fructose-Bisphosphate Aldolase | D-Fructose 1,6-bisphosphate ⇌ Dihydroxyacetone phosphate + Glyceraldehyde 3-phosphate | cytosol | 4.1.2.13 | 591001.3.1017_5.peg | -
Triose-Phosphate Isomerase | Dihydroxyacetone phosphate ⇌ Glyceraldehyde 3-phosphate | cytosol | 5.3.1.1 | 591001.3.961_30_45.peg | -
Glyceraldehyde-3-Phosphate Dehydrogenase | Glyceraldehyde 3-phosphate + Nicotinamide adenine dinucleotide + hydrogenphosphate ⇌ 3-Phospho-D-glyceroyl phosphate + proton + Nicotinamide adenine dinucleotide - reduced | cytosol | 1.2.1.12, 1.2.1.59 | 575584.3.1707_13.peg or 575584.3.3063_11.peg | -
Diphosphoglyceromutase | 3-Phospho-D-glyceroyl phosphate ⇌ 2,3-bisphosphonato-D-glycerate(5-) + proton | cytosol | 5.4.2.4 | g.2555.peg.1436 | -
Phosphoglycerate Kinase | 3-Phospho-D-glycerate + ATP ⇌ 3-Phospho-D-glyceroyl phosphate + ADP | cytosol | 2.7.2.3 | 591001.3.961_30.peg | -
D-Glyceraldehyde-3-phosphate:NADP+ oxidoreductase(phosphorylating) | Glyceraldehyde 3-phosphate + Nicotinamide adenine dinucleotide phosphate + hydrogenphosphate ⇌ 3-Phospho-D-glyceroyl phosphate + proton + Nicotinamide adenine dinucleotide phosphate - reduced | cytosol | 1.2.1.13, 1.2.1.59 | 575584.3.1707_13.peg or 575584.3.2334_15.peg | -
Acylphosphatase | 3-Phospho-D-glyceroyl phosphate + Water → 3-Phospho-D-glycerate + proton + hydrogenphosphate | cytosol | 3.6.1.7 | Bacillus_subtilis_B_1__.RAST.CDS.1256 | -
Phosphoglycerate Mutase | D-Glycerate 2-phosphate ⇌ 3-Phospho-D-glycerate | cytosol | 5.4.2.1, 5.4.2.11, 5.4.2.12 | 591001.3.962_34.peg | -
D-Glycerate-3-phosphate phosphohydrolase | 3-Phospho-D-glycerate + Water → D-glycerate + hydrogenphosphate | cytosol | - | BBBR_RS03270 | -
D-Glyceraldehyde:NAD+ Oxidoreductase Ec:1.2.1.3 | D-Glyceraldehyde + Water + Nicotinamide adenine dinucleotide ⇌ D-glycerate + 2 proton + Nicotinamide adenine dinucleotide - reduced | cytosol | 1.2.1.3 | g.210980.CDS.544 | -
glyceraldehyde-3-phosphate dehydrogenase (NADP+) irreversible | Glyceraldehyde 3-phosphate + Water + Nicotinamide adenine dinucleotide phosphate → 3-Phospho-D-glycerate + 2 proton + Nicotinamide adenine dinucleotide phosphate - reduced | cytosol | - | M018_RS0113045 | -
Fructose-Bisphosphatase | D-Fructose 1,6-bisphosphate + Water → D-Fructose 6-phosphate + hydrogenphosphate | cytosol | 3.1.3.11 | 591001.3.1607_10.peg | -
beta-D-Glucose 6-phosphate ketol-isomerase | beta-D-glucose 6-phosphate ⇌ D-Fructose 6-phosphate | cytosol | 5.3.1.9 | g.2555.peg.1015 | -
Phosphofructokinase | ATP + D-Fructose 6-phosphate → ADP + D-Fructose 1,6-bisphosphate + proton | cytosol | 2.7.1.11 | 591001.3.269_22.peg | -
Glucose-6-Phosphate Isomerase | D-Glucose 6-phosphate ⇌ D-Fructose 6-phosphate | cytosol | 5.3.1.9 | 591001.3.621_27.peg | -
Pyrophosphate--fructose 6-phosphate 1-phosphotransferase, beta subunit (EC 2.7.1.90) | D-Fructose 6-phosphate + Diphosphate → D-Fructose 1,6-bisphosphate + proton + hydrogenphosphate | cytosol | 2.7.1.90 | 349741.6.1895_26.peg | -
glucose-1-phosphate adenylyltransferase | ATP + D-Glucose 1-phosphate + proton → ADP alpha-D-glucoside(2-) + Diphosphate | cytosol | 2.7.7.27 | unknown gene and (g.2555.peg.1108 or g.2555.peg.1508) | -
Phosphofructokinase | ATP + D-Tagatose 6-phosphate → ADP + proton + D-Tagatose 1,6-biphosphate | cytosol | 2.7.1.11 | (g.2555.peg.634 and unknown gene) or g.2555.peg.1546 | -
Phosphoglucomutase | D-Glucose 1-phosphate ⇌ D-Glucose 6-phosphate | cytosol | 5.4.2.2, 5.4.2.5, 5.4.2.8 | - | -
alpha-D-Glucose 6-phosphate ketol-isomerase | D-Glucose 6-phosphate ⇌ beta-D-glucose 6-phosphate | cytosol | 5.3.1.9 | g.2555.peg.1015 | -
phosphoglucomutase | beta D-Glucose 1-phosphate ⇌ beta-D-glucose 6-phosphate | cytosol | 5.4.2.2 | g.29550.CDS.129 or g.29550.CDS.129 | -
aldehyde dehydrogenase D glyceraldehyde NAD | D-Glyceraldehyde + Water + Nicotinamide adenine dinucleotide → D-glycerate + 2 proton + Nicotinamide adenine dinucleotide - reduced | cytosol | - | DJ41_RS14780 or DJ41_RS07685 or DJ41_RS22480 or DJ41_RS16825 or DJ41_RS20635 or DJ41_RS05420 | -
Phosphoenolpyruvate Carboxykinase (GTP) | GTP + Oxaloacetate → Carbon dioxide + GDP + Phosphoenolpyruvate | cytosol | 4.1.1.32 | 575584.3.2204_21.peg | -
3-Phospho-D-erythronate hydro-lyase | 3-Phospho-D-erythronate ⇌ Water + Phosphoenol-4-deoxy-3-tetrulosonate | cytosol | - | HMPREF0015_RS05250 | -
aldose 1-epimerase (glucose), reversible | beta D-glucose ⇌ D-glucose | cytosol | 5.1.3.3 | 349741.23.peg.1542 | -
Hexokinase (D-Glucose:ATP) | ATP + D-glucose → ADP + D-Glucose 6-phosphate + proton | cytosol | 2.7.1.1, 2.7.1.2 | 349741.6.peg.1240 | -
Polyphosphate glucokinase (EC 2.7.1.63) | D-glucose + triphosphate(5-) → D-Glucose 6-phosphate + proton + Diphosphate | cytosol | - | 367928.17.peg.1034 | -
Glucose-1-phosphatase | D-Glucose 1-phosphate + Water ⇌ D-glucose + hydrogenphosphate | cytosol | 3.1.3.10 | 511145.12.peg.1038 | -
ATPD-glucose 6-phosphotransferase | ATP + beta D-glucose → ADP + beta-D-glucose 6-phosphate + proton | cytosol | 2.7.1.1 | 349741.23.peg.1295 or 349741.23.peg.124 | -
6-phospho-beta-glucosidase | Water + Salicin 6-phosphate → D-Glucose 6-phosphate + 2-(Hydroxymethyl)phenol | cytosol | 3.2.1.86 | Bacillus_subtilis_B_1__.RAST.CDS.3403 or Bacillus_subtilis_B_1__.RAST.CDS.2874 or Bacillus_subtilis_B_1__.RAST.CDS.3402 or Bacillus_subtilis_B_1__.RAST.CDS.347 | -
Salicin 6 phosphate glucohydrolase | Water + Salicin 6-phosphate → beta-D-glucose 6-phosphate + 2-(Hydroxymethyl)phenol | cytosol | 3.2.1.86 | Bacillus_subtilis_B_1__.RAST.CDS.3403 or Bacillus_subtilis_B_1__.RAST.CDS.2874 or Bacillus_subtilis_B_1__.RAST.CDS.3402 or Bacillus_subtilis_B_1__.RAST.CDS.347 | -
Arbutin 6-phosphate glucohydrolase | Arbutin 6-phosphate + Water → D-Glucose 6-phosphate + Hydroquinone | cytosol | 3.2.1.86 | Bacillus_subtilis_B_1__.RAST.CDS.3403 or Bacillus_subtilis_B_1__.RAST.CDS.2874 or Bacillus_subtilis_B_1__.RAST.CDS.3402 or Bacillus_subtilis_B_1__.RAST.CDS.347 | -
Arbutin 6-phosphate glucohydrolase | Arbutin 6-phosphate + Water → beta-D-glucose 6-phosphate + Hydroquinone | cytosol | 3.2.1.86 | Bacillus_subtilis_B_1__.RAST.CDS.3402 or Bacillus_subtilis_B_1__.RAST.CDS.2874 or Bacillus_subtilis_B_1__.RAST.CDS.3403 or Bacillus_subtilis_B_1__.RAST.CDS.347 | -
6-phospho-beta-glucosidase | Water + 6-Phospho-beta-D-glucosyl-(1,4)-D-glucose → D-Glucose 6-phosphate + D-glucose | cytosol | 3.2.1.86 | Bacillus_subtilis_B_1__.RAST.CDS.347 or Bacillus_subtilis_B_1__.RAST.CDS.3403 or Bacillus_subtilis_B_1__.RAST.CDS.2874 or Bacillus_subtilis_B_1__.RAST.CDS.3402 | -
alpha-D-Hexose 1-phosphate 1,6-phosphomutase | alpha-D-Hexose 1-phosphate ⇌ alpha-D-Hexose 6-phosphate | cytosol | - | WP_003828852.1 | -
Glucose-1-phosphatase, irreversible | D-Glucose 1-phosphate + Water → D-glucose + hydrogenphosphate | cytosol | - | g.23271.CDS.339 | -
Bifurcating L-Lactate Dehydrogenase | L-lactate [cytosol] + Nicotinamide adenine dinucleotide [cytosol] → proton [extracellular space] + Nicotinamide adenine dinucleotide - reduced [cytosol] + Pyruvate [cytosol] | several | - | - | -
phosphoglucose isomerase | Kanosamine 6-phosphate ⇌ Aminofructose 6-phosphate | cytosol | - | YP_003612677.1 or YP_003614970.1 | -
3-(ADP)-2-phosphoglycerate phosphohydrolase | Water + 3-(ADP)-2-phosphoglycerate ⇌ proton + hydrogenphosphate + 3-(ADP)-glycerate | cytosol | - | YP_003611298.1 | -
alcohol dehydrogenase (propanol) | proton + Nicotinamide adenine dinucleotide - reduced + Propanal → Nicotinamide adenine dinucleotide + 1-Propanol | cytosol | 1.1.1.1, 1.1.1.2, 1.1.1.202 | - | -
fructose-1-phosphatase | D-Fructose 1-phosphate + Water → D-Fructose + hydrogenphosphate | cytosol | - | g.25496.CDS.2120 | -

Genes: g.2555.peg.1706, g.2555.peg.1436, 591001.3.963_3.peg, 591001.3.1017_5.peg, 591001.3.1607_10.peg, 591001.3.peg.1053, g.2555.peg.1015, g.2555.peg.1108, g.2555.peg.1508, g.2555.peg.1787, g.2555.peg.322, g.2555.peg.139, 591001.3.269_22.peg, g.2555.peg.634, g.2555.peg.1546, 591001.3.621_27.peg, 591001.3.961_30.peg, 591001.3.962_34.peg, g.2555.peg.691, 591001.3.591_36.peg, 591001.3.961_30_45.peg, DJ41_RS10300, DJ41_RS14780, DJ41_RS07685, DJ41_RS05420, DJ41_RS22480, DJ41_RS20635, DJ41_RS16825, 575584.3.1707_13.peg, 575584.3.3063_11.peg, 575584.3.2334_15.peg, DJ41_RS10385, DJ41_RS18945, DJ41_RS13175, DJ41_RS13675, DJ41_RS18940, 575584.3.2204_21.peg, DJ41_RS14790, HMPREF0015_RS05250, g.210980.CDS.1956, g.210980.CDS.544, 349741.23.peg.1542, 349741.6.peg.1240, 349741.23.peg.1295, 349741.23.peg.124, 349741.6.1895_26.peg, g.29550.CDS.129, Bacillus_subtilis_B_1__.RAST.CDS.3403, Bacillus_subtilis_B_1__.RAST.CDS.2874, Bacillus_subtilis_B_1__.RAST.CDS.3402, Bacillus_subtilis_B_1__.RAST.CDS.347, Bacillus_subtilis_B_1__.RAST.CDS.1256, 367928.17.peg.1034, WP_003828852.1, BBBR_RS03270, T370_RS0121585, T370_RS0114285, g.23271.CDS.339, M018_RS0113045, BQ2674_RS05660, YP_003612677.1, YP_003614970.1, YP_003611298.1, 511145.12.peg.1038, BN2154_RS12450, g.25496.CDS.2120